One subsystem of AGORA2 Escherichia coli P0299483 2, a genome-scale metabolic model of Escherichia coli P0299483 2, version 2.01: 24 reactions and 19 genes.

1. 4-amino-4-deoxychorismate synthase, EC 2.6.1.85
   chorismate + L-glutamine → 4-amino-4-deoxychorismate + L-glutamate  (cytosol)
   Genes: 1125649.3.2309_22.peg or 1125649.3.4031_21.peg

2. 4-aminobenzoate synthase, EC 4.1.3.38
   4-amino-4-deoxychorismate → 4-Aminobenzoate + H+ + Pyruvate  (cytosol)
   Genes: 1125649.3.1600.peg

3. dihydropteroate synthase, EC 2.5.1.15
   2-Amino-4-hydroxy-6-hydroxymethyl-7,8-dihydropteridine + 4-Aminobenzoate → Dihydropteroate + H2O  (cytosol)
   Genes: ECP02994832_RS05030

4. dihydrofolate synthase, EC 6.3.2.12
   ATP + Dihydropteroate + L-glutamate → ADP + 7,8-Dihydrofolate + H+ + phosphate  (cytosol)
   Genes: 1125649.3.2850_11_19.peg

5. dihydrofolate reductase, EC 1.5.1.3
   7,8-Dihydrofolate + NADP+ ⇌ Folate + NADPH  (cytosol)
   Genes: ECP02994832_RS13670 or ECP02994832_RS21220

6. Dihydrofolate Reductase, EC 1.5.1.3
   7,8-Dihydrofolate + H+ + NADPH ⇌ NADP+ + 5,6,7,8-Tetrahydrofolate  (cytosol)
   Genes: 1125649.3.472_12.peg

7. TetrahydrofolateL-glutamate gamma-ligase (ADP-forming), EC 6.3.2.17
   ATP + L-glutamate + 5,6,7,8-Tetrahydrofolate → ADP + H+ + phosphate + Tetrahydrofolyl-[Glu](2)  (cytosol)
   Genes: 1125649.3.2850_11_19.peg

8. dihydropteroate synthase, EC 2.5.1.15
   2-Amino-4-hydroxy-6-hydroxymethyl-7,8-dihydropteridine diphosphate + 4-Aminobenzoate → Dihydropteroate + Diphosphate  (cytosol)
   Genes: 1125649.3.3918.peg

9. Folylpolyglutamate Synthetase (10Fthf), EC 6.3.2.17
   10-Formyltetrahydrofolate + ATP + 4 L-glutamate → 10-formyltetrahydrofolate-[Glu](5) + ADP + 3 H2O + H+ + phosphate  (cytosol)
   Genes: ECP02994832_RS09995 and ECP02994832_RS09995

10. alkaline phosphatase (Dihydroneopterin), EC 3.1.3.1
   7,8-dihydroneopterin 3-triphosphate(4-) + 3 H2O → Dihydroneopterin + 2 H+ + 3 phosphate  (cytosol)
   Genes: ECP02994832_RS19485

11. dihydroneopterin aldolase, EC 4.1.2.25
   Dihydroneopterin → 2-Amino-4-hydroxy-6-hydroxymethyl-7,8-dihydropteridine + glycolaldehyde  (cytosol)
   Genes: 1125649.3.3785_7.peg

12. 2-amino-4-hydroxy-6-hydroxymethyldihydropteridine diphosphokinase, EC 2.7.6.3
   2-Amino-4-hydroxy-6-hydroxymethyl-7,8-dihydropteridine + ATP → 2-Amino-4-hydroxy-6-hydroxymethyl-7,8-dihydropteridine diphosphate + AMP + H+  (cytosol)
   Genes: 1125649.3.585.peg

13. Meso-diaminopimelate D-dehydrogenase, EC 1.4.1.16
   meso-2,6-Diaminoheptanedioate + H2O + NADP+ ⇌ H+ + L-2-Amino-6-oxopimelate + NADPH + Ammonium  (cytosol)
   Genes: 1125649.3.3532.peg

14. Dihydroneopterin triphosphate pyrophosphatase, EC 3.6.1.-
   7,8-dihydroneopterin 3-triphosphate(4-) + H2O → Dihydroneopterin monophosphate + H+ + Diphosphate  (cytosol)

15. Dihydroneopterin monophosphate dephosphorylase, EC 3.6.1.-
   Dihydroneopterin monophosphate + H2O → Dihydroneopterin + phosphate  (cytosol)

16. 5-Formethyltetrahydrofolate Cyclo-Ligase, EC 6.3.3.2
   5-formyltetrahydrofolate(2-) + ATP → ADP + 5,10-Methenyltetrahydrofolate + phosphate  (cytosol)
   Genes: ECP02994832_RS06445

17. Methenyltetrahydrofolate Cyclohydrolase, EC 3.5.4.9
   H2O + 5,10-Methenyltetrahydrofolate ⇌ 10-Formyltetrahydrofolate + H+  (cytosol)
   Genes: ECP02994832_RS18750 and ECP02994832_RS18750

18. formyltetrahydrofolate deformylase, EC 3.5.1.10
   10-Formyltetrahydrofolate + H2O → Formate + H+ + 5,6,7,8-Tetrahydrofolate  (cytosol)
   Genes: ECP02994832_RS15170

19. Methylenetetrahydrofolate Dehydrogenase (NADP), EC 1.5.1.5
   5,10-Methylenetetrahydrofolate + NADP+ ⇌ 5,10-Methenyltetrahydrofolate + NADPH  (cytosol)
   Genes: ECP02994832_RS18750 and ECP02994832_RS18750

20. methylenetetrahydrofolate reductase NADPH2, EC 1.5.1.20
   5-Methyltetrahydrofolate + NADP+ ⇌ 2 H+ + 5,10-Methylenetetrahydrofolate + NADPH  (cytosol)
   Genes: ECP02994832_RS01520

21. GTP 7, 8-8, 9-Dihydrolase, EC 3.5.4.16
   GTP + H2O → Formamidopyrimidine nucleoside triphosphate  (cytosol)
   Genes: ECP02994832_RS10745

22. Formamidopyrimidine Nucleoside Triphosphate 7, 8-8, 9-Dihydrolase, EC 3.5.4.16
   Formamidopyrimidine nucleoside triphosphate + H2O → 2,5-Diaminopyrimidine nucleoside triphosphate + Formate + H+  (cytosol)
   Genes: ECP02994832_RS10745

23. GTP 7, 8-8, 9-Dihydrolase, EC 3.5.4.16
   2,5-Diaminopyrimidine nucleoside triphosphate → 2,5-Diamino-6-(5-triphosphoryl-3,4-trihydroxy-2-oxopentyl)- amino-4-oxopyrimidine  (cytosol)
   Genes: ECP02994832_RS10745

24. 2-Amino-4-Hydroxy-6- (Erythro-1, 2, 3-Trihydroxypropyl) Dihydropteridine Triphosphate 7, 8-8, 9-Dihydrolase, EC 3.5.4.16
   7,8-dihydroneopterin 3-triphosphate(4-) + H2O → 2,5-Diamino-6-(5-triphosphoryl-3,4-trihydroxy-2-oxopentyl)- amino-4-oxopyrimidine  (cytosol)
   Genes: ECP02994832_RS10745

Genes: 1125649.3.1600.peg, 1125649.3.2309_22.peg, 1125649.3.4031_21.peg, ECP02994832_RS19485, 1125649.3.3532.peg, ECP02994832_RS13670, ECP02994832_RS21220, 1125649.3.472_12.peg, 1125649.3.2850_11_19.peg, 1125649.3.3785_7.peg, ECP02994832_RS05030, 1125649.3.3918.peg, ECP02994832_RS09995, ECP02994832_RS06445, ECP02994832_RS15170, 1125649.3.585.peg, ECP02994832_RS01520, ECP02994832_RS18750, ECP02994832_RS10745

Subsystem: Folate metabolism